Bacteroides_massiliensis_B846dnLKV334 (opencobra/cobratoolbox): Pentose and glucuronate interconversions
Organism: Phocaeicola massiliensis
15 reactions and 24 genes.

reaction | equation | compartment | EC | gene rule | PMID
arabinose-5-phosphate isomerase | D-ribulose 5-phosphate(2-) <=> D-Arabinose 5-phosphate | cytosol | 5.3.1.13 | g.29559.CDS.3768 or (g.29559.CDS.3049 or g.29559.CDS.3530) | -
L-arabinitol:NADP oxidoreductase | Nicotinamide adenine dinucleotide phosphate + L-arabinitol <=> proton + Nicotinamide adenine dinucleotide phosphate - reduced + L-arabinose | cytosol | - | g.29559.CDS.246 or g.29559.CDS.342 or g.29559.CDS.363 or g.29559.CDS.2043 | -
L-arabinose isomerase | L-arabinose <=> L-Ribulose | cytosol | 5.3.1.4, 5.3.1.5 | g.29559.CDS.3205 | -
D ribose aldose ketose isomerase | D-ribose <=> D-ribulose | cytosol | - | g.29559.CDS.221 | -
glucuronate isomerase (D-glucuronate) | D-glucuronate <=> D-Fructuronate | cytosol | 5.3.1.12 | g.29559.CDS.1234 | -
Mannonate oxidoreductase | Nicotinamide adenine dinucleotide + D-Mannonate <=> proton + Nicotinamide adenine dinucleotide - reduced + D-Fructuronate | cytosol | 1.1.1.57 | g.29559.CDS.3444 | -
glucuronate isomerase (D-galacturonate) | D-Galacturonate <=> D-Tagaturonate | cytosol | 5.3.1.12 | g.29559.CDS.1234 | -
lacaldehyde reductase (R-propane-1,2-diol forming) | proton + Nicotinamide adenine dinucleotide - reduced + (R)-lactaldehyde <=> Nicotinamide adenine dinucleotide + (R)-propane-1,2-diol | cytosol | 1.1.1.77 | g.29559.CDS.627 or g.29559.CDS.510 or g.29559.CDS.3973 | -
D-mannonate hydrolyase | D-Mannonate => Water + 2-Dehydro-3-deoxy-D-gluconate | cytosol | 4.2.1.8 | g.29559.CDS.1696 or g.29559.CDS.3270 | -
2-dehydro-3-deoxygluconokinase | ATP + 2-Dehydro-3-deoxy-D-gluconate => proton + ADP + 2-Dehydro-3-deoxy-D-gluconate 6-phosphate | cytosol | 2.7.1.178, 2.7.1.45 | 1121098.3.peg.1406 or 1121098.3.peg.3462 | -
L-ribulose-5-phosphate 3-epimerase | L-Ribulose 5-phosphate <=> L-Xylulose 5-phosphate | cytosol | - | 1121098.3.peg.2147 | -
L-ribulose-phosphate 4-epimerase | L-Ribulose 5-phosphate <=> D-xylulose 5-phosphate(2-) | cytosol | 5.1.3.4 | g.29559.CDS.2274 | -
Rhamnulokinase | ATP + L-xylulose <=> proton + ADP + L-Xylulose 1-phosphate | cytosol | - | g.29559.CDS.2796 | -
UDPglucoseNAD+ oxidoreductase | Water + 2 Nicotinamide adenine dinucleotide + UDPglucose <=> 3 proton + 2 Nicotinamide adenine dinucleotide - reduced + UDP-D-glucuronate | cytosol | - | g.29559.CDS.268 or g.29559.CDS.1215 | -
xylose isomerase | aldehydo-D-xylose <=> D-xylulose | cytosol | 5.3.1.5 | g.29559.CDS.861 | -